Anthocyanin biosynthesis in Ligilactobacillus salivarius
Subsystem of Lactobacillus salivarius strain AH4331 (Tjmoutinho/Lactobacillus), a genome-scale metabolic model of Ligilactobacillus salivarius. It holds 6 reactions and 1 gene.
The model file names no subsystems; reactions are grouped by the subsystem or pathway that their identifiers have in BiGG, VMH, KEGG or MetaCyc, so a group may be only a fragment of its pathway.

- 4-Coumaroyl-CoA + Pelargonin <=> CoA + Pelargonidin 3-O-beta-D-glucoside 5-O-(6-coumaroyl-beta-D-glucoside) in the cytosol. hydroxycinnamoyl-CoA:anthocyanidin 3,5-diglucoside 5-O-glucoside-6'''-O-hydroxycinnamoyltransferase (EC 2.3.1.153), encoded by 1624__SBML_DOTCSBML_DOT__peg_._286.
- Caffeoyl-CoA + Cyanin <=> CoA + Cyanidin 3-glucoside 5-caffeoylglucoside in the cytosol. hydroxycinnamoyl-CoA:anthocyanidin 3,5-diglucoside 5-O-glucoside-6'''-O-hydroxycinnamoyltransferase (EC 2.3.1.153), encoded by 1624__SBML_DOTCSBML_DOT__peg_._286.
- Caffeoyl-CoA + Delphin <=> CoA + Delphinidin 3-glucoside 5-caffoyl-glucoside in the cytosol. hydroxycinnamoyl-CoA:anthocyanidin 3,5-diglucoside 5-O-glucoside-6'''-O-hydroxycinnamoyltransferase (EC 2.3.1.153), encoded by 1624__SBML_DOTCSBML_DOT__peg_._286.
- 4-Coumaroyl-CoA + Delphin <=> CoA + Delphinidin 3-O-beta-D-glucoside 5-O-(6-coumaroyl-beta-D-glucoside) in the cytosol. hydroxycinnamoyl-CoA:anthocyanidin 3,5-diglucoside 5-O-glucoside-6'''-O-hydroxycinnamoyltransferase (EC 2.3.1.153), encoded by 1624__SBML_DOTCSBML_DOT__peg_._286.
- Caffeoyl-CoA + Pelargonin <=> CoA + Pelargonidin 3-glucoside 5-caffeoylglucoside in the cytosol. hydroxycinnamoyl-CoA:anthocyanidin 3,5-diglucoside 5-O-glucoside-6'''-O-hydroxycinnamoyltransferase (EC 2.3.1.153), encoded by 1624__SBML_DOTCSBML_DOT__peg_._286.
- 4-Coumaroyl-CoA + Cyanin <=> CoA + Cyanidin 3-O-beta-D-glucoside 5-O-(6-coumaroyl-beta-D-glucoside) in the cytosol. hydroxycinnamoyl-CoA:anthocyanidin 3,5-diglucoside 5-O-glucoside-6'''-O-hydroxycinnamoyltransferase (EC 2.3.1.153), encoded by 1624__SBML_DOTCSBML_DOT__peg_._286.